Generated by homology with MetaCyc database (JunGeng/Microbiota-D3): L-isoleucine biosynthesis II
Organism: Lachnospiraceae bacterium 1 4 56FAA
3 reactions and 8 genes.

1. 2,3-dihydroxy-3-methylvalerate hydro-lyase;(R)-2,3-dihydroxy-3-methylpentanoate dehydratase;dihydroxy-acid dehydratase (DIHYDROXYMETVALDEHYDRAT-RXN), EC 4.2.1.9
   (R)-2,3-dihydroxy-3-methylpentanoate -> (S)-3-methyl-2-oxopentanoate + H2O  (system)
   Genes: WP_009266314.1 or WP_009267161.1

2. 3-methylmalate dehydrogenase;beta-methyl-D-malate dehydrogenase (RXN-7745)
   (2R,3S)-3-methylmalate + NAD+ -> 2-oxobutanoate + CO2 + NADH  (system)
   Genes: WP_009266315.1

3. (S)-2-aceto-2-hydroxybutanoate synthase;acetohydroxybutanoate synthase;pyruvate:2-oxobutanoate acetaldehydetransferase (decarboxylating) (ACETOOHBUTSYN-RXN), EC 2.2.1.6
   2-oxobutanoate + H+ + pyruvate -> (S)-2-aceto-2-hydroxybutanoate + CO2  (system)
   Genes: WP_009266313.1 or WP_009268215.1 or WP_009268411.1 or WP_009268568.1 or WP_009268569.1

Genes: WP_009266314.1, WP_009267161.1, WP_009266313.1, WP_009268215.1, WP_009268411.1, WP_009268568.1, WP_009268569.1, WP_009266315.1